AGORA2 Helicobacter pylori NQ4110: Fructose and mannose metabolism
Organism: Helicobacter pylori NQ4110
8 reactions and 10 genes.
Reactions are grouped by the subsystem they have in other AGORA2 strains.

- D-Fructose 1-phosphate <-> Dihydroxyacetone phosphate + D-Glyceraldehyde in the cytoplasm. D-Fructose 1-Phosphate D-Glyceraldehyde-3-Phosphate-Lyase (EC 4.1.2.13), encoded by AYS32_RS01755.
- GDP + proton + D-Mannose 1-phosphate -> GDP-alpha-D-mannose(2-) + hydrogenphosphate in the cytoplasm. Mannose-1-Phosphate Guanylyltransferase (GDP) (EC 2.7.7.22), encoded by AYS32_RS01065 or AYS32_RS01065.
- GDP-alpha-D-mannose(2-) -> GDP-4-dehydro-6-deoxy-alpha-D-mannose(2-) + Water in the cytoplasm. GDP-D-Mannose Dehydratase (EC 4.2.1.47), encoded by WP_000659793.1 or AYS32_RS01070.
- GDP-4-dehydro-6-deoxy-alpha-D-mannose(2-) + proton + Nicotinamide adenine dinucleotide phosphate - reduced -> GDP-L-fucose(2-) + Nicotinamide adenine dinucleotide phosphate in the cytoplasm. GDP-L-Fucose Synthase (EC 1.1.1.271), encoded by AYS32_RS01075.
- D-Mannose 1-phosphate <-> D-Mannose 6-phosphate in the cytoplasm. Phosphomannomutase (EC 5.4.2.8), encoded by AYS32_RS06390.
- D-Mannose 6-phosphate <-> D-Fructose 6-phosphate in the cytoplasm. Mannose-6-Phosphate Isomerase (EC 5.3.1.8), encoded by AYS32_RS01065.
- Water + Nicotinamide adenine dinucleotide + Salicylaldehyde <-> 2 proton + Nicotinamide adenine dinucleotide - reduced + Salicylic acid, o-Hydroxybenzoic acid in the cytoplasm. salicylaldehyde:NAD+ oxidoreductase, encoded by AYS32_RS05915 or WP_000860962.1.
- D-glucose <-> D-Fructose in the cytoplasm. xylose isomerase (EC 5.3.1.5), encoded by AYS32_RS05805 or WP_000957571.1.